Andres (Talon-Jost/SynCom): L-rhamnose degradation II
Organism: an organism or community that the file does not name
4 reactions and 21 genes.

- H2O + NAD + 2-Oxopropanal => 2 H+ + Pyruvate + NADH in the cytosol. Pyruvaldehyde:NAD+ oxidoreductase (EC 1.2.1.22), encoded by gnl_DSMZ_unitig_0_quiver_consensus_1266850_1265372 or gnl_DSMZ_unitig_0_quiver_consensus_1271608_1270211 or gnl_DSMZ_unitig_0_quiver_consensus_2336076_2337554 or gnl_DSMZ_unitig_0_quiver_consensus_240730_242166 or gnl_DSMZ_unitig_0_quiver_consensus_2675802_2677316 or gnl_DSMZ_unitig_0_quiver_consensus_3129301_3130752 or gnl_DSMZ_unitig_0_quiver_consensus_3474543_3475964 or gnl_DSMZ_unitig_0_quiver_consensus_3929091_3930542 or gnl_DSMZ_unitig_0_quiver_consensus_398703_397282 or gnl_DSMZ_unitig_0_quiver_consensus_4062040_4060589 or gnl_DSMZ_unitig_0_quiver_consensus_4098407_4096932 or gnl_DSMZ_unitig_0_quiver_consensus_4192404_4190944 or gnl_DSMZ_unitig_0_quiver_consensus_4339104_4340543 or gnl_DSMZ_unitig_0_quiver_consensus_4456473_4457885 or gnl_DSMZ_unitig_0_quiver_consensus_5575893_5574460 or gnl_DSMZ_unitig_0_quiver_consensus_5932829_5931387 or gnl_DSMZ_unitig_0_quiver_consensus_6231957_6233459 or gnl_DSMZ_unitig_0_quiver_consensus_6529508_6530965 or gnl_DSMZ_unitig_0_quiver_consensus_6859512_6858040.
- H2O + NAD + L-Lactaldehyde => 2 H+ + NADH + L-Lactate in the cytosol. (S)-lactaldehyde:NAD+ oxidoreductase (EC 1.2.1.21), encoded by gnl_DSMZ_unitig_0_quiver_consensus_1266850_1265372 or gnl_DSMZ_unitig_0_quiver_consensus_1271608_1270211 or gnl_DSMZ_unitig_0_quiver_consensus_2336076_2337554 or gnl_DSMZ_unitig_0_quiver_consensus_240730_242166 or gnl_DSMZ_unitig_0_quiver_consensus_2675802_2677316 or gnl_DSMZ_unitig_0_quiver_consensus_3129301_3130752 or gnl_DSMZ_unitig_0_quiver_consensus_3474543_3475964 or gnl_DSMZ_unitig_0_quiver_consensus_3929091_3930542 or gnl_DSMZ_unitig_0_quiver_consensus_398703_397282 or gnl_DSMZ_unitig_0_quiver_consensus_4062040_4060589 or gnl_DSMZ_unitig_0_quiver_consensus_4098407_4096932 or gnl_DSMZ_unitig_0_quiver_consensus_4192404_4190944 or gnl_DSMZ_unitig_0_quiver_consensus_4339104_4340543 or gnl_DSMZ_unitig_0_quiver_consensus_4456473_4457885 or gnl_DSMZ_unitig_0_quiver_consensus_5575893_5574460 or gnl_DSMZ_unitig_0_quiver_consensus_5932829_5931387 or gnl_DSMZ_unitig_0_quiver_consensus_6231957_6233459 or gnl_DSMZ_unitig_0_quiver_consensus_6529508_6530965 or gnl_DSMZ_unitig_0_quiver_consensus_6859512_6858040.
- NAD + L-Rhamnofuranose <=> H+ + NADH + L-Rhamno-1,4-lactone in the cytosol. L-Rhamnofuranose:NAD+ 1-oxidoreductase (EC 1.1.1.173), encoded by gnl_DSMZ_unitig_0_quiver_consensus_3621343_3620585 or gnl_DSMZ_unitig_0_quiver_consensus_395548_396666.
- NAD + L-Fucose <=> H+ + NADH + L-Fucono-1,5-lactone in the cytosol. L-fucose:NAD+ 1-oxidoreductase (EC 1.1.1.173), encoded by gnl_DSMZ_unitig_0_quiver_consensus_3621343_3620585 or gnl_DSMZ_unitig_0_quiver_consensus_395548_396666.

Genes: gnl_DSMZ_unitig_0_quiver_consensus_1266850_1265372, gnl_DSMZ_unitig_0_quiver_consensus_1271608_1270211, gnl_DSMZ_unitig_0_quiver_consensus_2336076_2337554, gnl_DSMZ_unitig_0_quiver_consensus_240730_242166, gnl_DSMZ_unitig_0_quiver_consensus_2675802_2677316, gnl_DSMZ_unitig_0_quiver_consensus_3129301_3130752, gnl_DSMZ_unitig_0_quiver_consensus_3474543_3475964, gnl_DSMZ_unitig_0_quiver_consensus_3929091_3930542, gnl_DSMZ_unitig_0_quiver_consensus_398703_397282, gnl_DSMZ_unitig_0_quiver_consensus_4062040_4060589, gnl_DSMZ_unitig_0_quiver_consensus_4098407_4096932, gnl_DSMZ_unitig_0_quiver_consensus_4192404_4190944, gnl_DSMZ_unitig_0_quiver_consensus_4339104_4340543, gnl_DSMZ_unitig_0_quiver_consensus_4456473_4457885, gnl_DSMZ_unitig_0_quiver_consensus_5575893_5574460, gnl_DSMZ_unitig_0_quiver_consensus_5932829_5931387, gnl_DSMZ_unitig_0_quiver_consensus_6231957_6233459, gnl_DSMZ_unitig_0_quiver_consensus_6529508_6530965, gnl_DSMZ_unitig_0_quiver_consensus_6859512_6858040, gnl_DSMZ_unitig_0_quiver_consensus_3621343_3620585, gnl_DSMZ_unitig_0_quiver_consensus_395548_396666